Sulfur metabolism in Ewingella americana ATCC 33852
Subsystem of AGORA2 Ewingella americana ATCC 33852, a genome-scale metabolic model of Ewingella americana ATCC 33852, version 2.01. It holds 7 reactions and 11 genes.

- ATP + GTP + H2O + sulfate => 5-adenylyl sulfate(2-) + GDP + phosphate + Diphosphate in the cytosol. Sulfate adenyltransferase (EC 2.7.7.4), encoded by GEAM_RS01830 and GEAM_RS01825.
- 3 H2O + Hydrogen sulfide + 3 NADP+ <=> 5 H+ + 3 NADPH + Sulfite in the cytosol. sulfite reductase (NADPH2) (EC 1.8.2.2), encoded by GEAM_RS01805 and GEAM_RS01800.
- hydrogen cyanide + thiosulfate(2-) <=> H+ + Sulfite + thiocyanate in the cytosol. Thiosulfate Sulfurtransferase (EC 2.8.1.1), encoded by GEAM_RS17225.
- 2-Oxoglutarate + O2 + Taurine => Aminoacetaldehyde + CO2 + H+ + Sulfite + Succinate in the cytosol. Taurine dioxygenase (EC 1.14.11.17), encoded by GEAM_RS16825.
- Reduced FMN + O2 + Taurine => Aminoacetaldehyde + FMN + H2O + H+ + Sulfite in the cytosol. FMN-dependent monooxygenase taurine, encoded by GEAM_RS05290 or GEAM_RS08080 or GEAM_RS02830.
- H2O + Phosphoadenosine phosphosulfate + Reduced thioredoxin => AMP + 2 H+ + phosphate + Sulfite + Oxidized thioredoxin in the cytosol. AMP,sulfite:thioredoxin-disulfide oxidoreductase(adenosine-5-phosphosulfate-forming) (EC 1.8.4.10), encoded by GEAM_RS01810 and unknown gene.
- H+ + NADPH + Oxidized thioredoxin <=> NADP+ + Reduced thioredoxin in the cytosol. Thioredoxin reductase (EC 1.8.1.9), encoded by GEAM_RS05045.